One subsystem of AGORA 1.03 Bacteroides pyogenes DSM20611, a genome-scale metabolic model of Bacteroides pyogenes DSM20611: 17 reactions and 19 genes.

1. aspartate kinase, irreversible
   L-aspartate(1-) + ATP → 4-Phospho-L-aspartate + ADP  (cytosol)
   Genes: (g.207059.CDS.2906 or g.207059.CDS.1244) or g.207059.CDS.651

2. aspartate-semialdehyde dehydrogenase, EC 1.2.1.11
   L-Aspartate 4-semialdehyde + NADP+ + phosphate ⇌ 4-Phospho-L-aspartate + H+ + NADPH  (cytosol)
   Genes: g.207059.CDS.2273 or g.207059.CDS.2273

3. Choline sulfate sulfohydrolase, EC 3.1.6.6
   Choline sulfate + H2O → Choline + H+ + sulfate  (cytosol)
   Genes: g.207059.CDS.2681

4. homoserine dehydrogenase (NADH)
   L-homoserine + NAD+ ⇌ L-Aspartate 4-semialdehyde + H+ + NADH  (cytosol)
   Genes: g.207059.CDS.1244 or g.207059.CDS.1244

5. homoserine dehydrogenase (NADPH), EC 1.1.1.3
   L-homoserine + NADP+ ⇌ L-Aspartate 4-semialdehyde + H+ + NADPH  (cytosol)
   Genes: g.207059.CDS.1244 or g.207059.CDS.1244

6. 3-Phospho-D-glycerateNAD+ 2-oxidoreductase
   3-Phospho-D-glycerate + NAD+ ⇌ 3-phosphonatooxypyruvate(3-) + H+ + NADH  (cytosol)
   Genes: g.207059.CDS.3168 or g.207059.CDS.1922

7. Phosphoserine Transaminase, EC 2.6.1.52
   3-phosphonatooxypyruvate(3-) + L-glutamate(1-) → 2-Oxoglutarate + O-Phospho-L-serine  (cytosol)
   Genes: g.207059.CDS.1031

8. Phosphoserine Phosphatase (L-Serine), EC 3.1.3.3
   H2O + O-Phospho-L-serine → phosphate + L-serine  (cytosol)
   Genes: g.207059.CDS.2239

9. Glycine Hydroxymethyltransferase, Reversible, EC 2.1.2.1
   L-serine + 5,6,7,8-Tetrahydrofolate ⇌ Glycine + H2O + 5,10-Methylenetetrahydrofolate  (cytosol)
   Genes: g.207059.CDS.2916

10. glycine-cleavage complex, EC 1.4.4.2
   Glycine + H+ + Lipoylprotein → S-Aminomethyldihydrolipoylprotein + CO2  (cytosol)
   Genes: g.207059.CDS.1238

11. glycine cleavage complex, EC 2.1.2.10
   S-Aminomethyldihydrolipoylprotein + 5,6,7,8-Tetrahydrofolate → Dihydrolipolprotein + 5,10-Methylenetetrahydrofolate + Ammonium  (cytosol)
   Genes: (g.207059.CDS.2779 and g.207059.CDS.2490) or g.207059.CDS.779

12. glycine-cleavage complex, EC 1.8.1.4
   Dihydrolipolprotein + NAD+ → H+ + Lipoylprotein + NADH  (cytosol)
   Genes: g.207059.CDS.1445 or (g.207059.CDS.2490 and g.207059.CDS.1238) or (unknown gene and g.207059.CDS.2490 and unknown gene)

13. glycine C-acetyltransferase, EC 2.3.1.29, 2.3.1.37
   Acetyl-CoA + Glycine ⇌ L-2-amino-3-oxobutanoic acid + CoA  (cytosol)
   Genes: g.207059.CDS.2131

14. Threonine Synthase, EC 4.2.3.1
   H2O + O-phosphonato-L-homoserine(2-) → phosphate + L-threonine  (cytosol)
   Genes: g.207059.CDS.208

15. Threonine aldolase
   L-threonine → acetaldehyde + Glycine  (cytosol)
   Genes: g.207059.CDS.1500

16. L-threonine dehydrogenase, EC 1.1.1.103
   NAD+ + L-threonine → L-2-amino-3-oxobutanoic acid + H+ + NADH  (cytosol)
   Genes: g.207059.CDS.2194 or g.207059.CDS.2194

17. L-Threonine Deaminase, EC 4.3.1.19
   L-threonine → 2-Oxobutanoate + Ammonium  (cytosol)

Genes: g.207059.CDS.2273, g.207059.CDS.2906, g.207059.CDS.1244, g.207059.CDS.651, g.207059.CDS.2681, g.207059.CDS.1238, g.207059.CDS.2779, g.207059.CDS.2490, g.207059.CDS.779, g.207059.CDS.1445, g.207059.CDS.2916, g.207059.CDS.2131, g.207059.CDS.3168, g.207059.CDS.1922, g.207059.CDS.1031, g.207059.CDS.2239, g.207059.CDS.1500, g.207059.CDS.2194, g.207059.CDS.208

Subsystem: Glycine, serine, alanine, and threonine metabolism